One subsystem of 45067.5 (emmamglass/ProbioticsAndWomensHealth), a genome-scale metabolic model of Legionella lansingensis: 17 reactions and 18 genes.
The model file names no subsystems; reactions are grouped by the subsystem or pathway that their identifiers have in BiGG, VMH, KEGG or MetaCyc, so a group may be only a fragment of its pathway.
Gene identifiers with a prefix, such as apac:S7S_05705, appear to be sequence matches in KEGG and can belong to other species.

1. (2S,3S)-3-hydroxy-2-methylbutanoyl-CoA:NAD+ oxidoreductase, EC 1.1.1.178, 1.1.1.35
   2-methyl-3-hydroxy-butyryl-CoA + NAD <=> NADH + H+ + 2-Methylacetoacetyl-CoA  (cytosol)
   Genes: llg:44548918_01189 or apac:S7S_05705

2. Acetyl-Coa C-Acyltransferase, EC 2.3.1.16, 2.3.1.9
   2-Methylacetoacetyl-CoA + CoA <=> Propionyl-CoA + Acetyl-CoA  (cytosol)
   Genes: llg:44548918_01116

3. Methylmalonate-Semialdehyde Dehydrogenase (Acylating), EC 1.2.1.27
   NAD + CoA + (2S)-2-methyl-3-oxopropanoate <=> NADH + CO2 + Propionyl-CoA  (cytosol)
   Genes: llg:44548918_00134

4. (S)-3-Hydroxyisobutyryl-CoA hydro-lyase, EC 4.2.1.17
   Methacrylyl-CoA + H2O <=> (S)-3-Hydroxyisobutyryl-CoA  (cytosol)
   Genes: llg:44548918_01189 or dex:HWD60_13890 or llg:44548918_01649

5. 3-Hydroxy-2-methylpropanoate:NAD+ oxidoreductase, EC 1.1.1.31, 1.1.1.35
   (2R)-3-hydroxy-2-methylpropanoate + NAD <=> NADH + H+ + (2S)-2-methyl-3-oxopropanoate  (cytosol)
   Genes: llg:44548918_01189 or llg:44548918_00133

6. Unsaturated Acyl-Coa Hydratase, EC 4.2.1.17
   2-methyl-3-hydroxy-butyryl-CoA <=> Tiglyl-CoA + H2O  (cytosol)
   Genes: llg:44548918_01189 or dex:HWD60_13890 or llg:44548918_01649

7. L-Valine:NAD+ oxidoreductase(deaminating), EC 1.4.1.-, 1.4.1.23, 1.4.1.9
   L-Valine + H2O + NAD <=> NADH + NH3 + H+ + 3-Methyl-2-oxobutanoate  (cytosol)
   Genes: llg:44548918_01841 or blas:BSY18_22

8. 3-methyl-2-oxobutanoate dehydrogenase, EC 1.2.4.4
   TPP + H+ + 3-Methyl-2-oxobutanoate <=> CO2 + 2-Methyl-1-hydroxypropyl-TPP  (cytosol)
   Genes: llg:44548918_02381 or ara:Arad_3395

9. 3-methyl-2-oxobutanoate dehydrogenase, 2-Methyl-1-hydroxypropyl-ThPP transforming, EC 1.2.4.4
   2-Methyl-1-hydroxypropyl-TPP + Lipoamide <=> TPP + S-(2-Methylpropionyl)-dihydrolipoamide  (cytosol)
   Genes: llg:44548918_02381 or ara:Arad_3395

10. 3-methyl-2-oxobutanoate dehydrogenase, 4-Methyl-2-oxopentanoate transforming, EC 1.2.4.4
   TPP + H+ + 4MOP <=> 3-Methyl-1-hydroxybutyl-TPP + CO2  (cytosol)
   Genes: llg:44548918_02381 or ara:Arad_3395

11. 3-methyl-2-oxobutanoate dehydrogenase, 3-Methyl-2-oxopentanoate transforming, EC 1.2.4.4
   TPP + H+ + 3MOP <=> 2-Methyl-1-hydroxybutyl-TPP + CO2  (cytosol)
   Genes: llg:44548918_02381 or ara:Arad_3395

12. L-leucine:NAD+ oxidoreductase(deaminating), EC 1.4.1.9
   L-Leucine + H2O + NAD <=> 4MOP + NADH + NH3 + H+  (cytosol)
   Genes: llg:44548918_01841 or blas:BSY18_22

13. (S)-Methylmalonate semialdehyde:NAD+ oxidoreductase, EC 1.2.1.3
   3-Oxo-2-methylpropanoate + H2O + NAD <=> Methylmalonate + NADH + 2 H+  (cytosol)
   Genes: bxe:Bxe_A0172 or llg:44548918_01114

14. Isovaleryl-Coa Dehydrogenase, EC 1.3.8.4, 1.3.99.10, 1.3.99.3
   Isovaleryl-CoA + FAD <=> FADH2 + Dimethylacryloyl-CoA  (cytosol)
   Genes: llg:44548918_02747 or llg:44548918_02052

15. Enoyl-Coa Hydratase, 3-Hydroxyisovaleryl-Coa Forming, EC 4.2.1.17
   H2O + Dimethylacryloyl-CoA <=> 3-Hydroxyisovaleryl-CoA  (cytosol)
   Genes: llg:44548918_01189 or dex:HWD60_13890 or llg:44548918_01649

16. Beta-Methylcrotonyl-Coa Carboxylase, EC 6.4.1.4
   ATP + H2CO3 + Dimethylacryloyl-CoA => 3-Methylglutaconyl-CoA + ADP + Phosphate + H+  (cytosol)
   Genes: llg:44548918_02057 or llg:44548918_02055

17. Methylglutaconyl-Coa Hydratase, EC 4.2.1.18
   HMG-CoA <=> H2O + 3-Methylglutaconyl-CoA  (cytosol)
   Genes: llg:44548918_02056

Subsystem: Valine, leucine and isoleucine degradation